AGORA2 Helicobacter pylori NQ352: Reactions with no subsystem
Organism: Helicobacter pylori NQ352
3 reactions.

reaction | equation | compartment | EC | gene rule | PMID
Ribosylnicotinamide Kinase | ATP + N-Ribosylnicotinamide => ADP + H+ + NMN | cytoplasm | 2.7.1.22 | - | -
2-Deoxyadenosine 5-Diphosphate:Oxidized-Thioredoxin 2-Oxidoreductase | dUTP + H2O + Oxidized thioredoxin <=> Reduced thioredoxin + UTP | cytoplasm | 1.17.4.1 | - | -
bio1 | 0.0030965 10-Formyltetrahydrofolate + 0.0030965 2-Demethylmenaquinone 8 + 0.0030965 5-Methyltetrahydrofolate + 0.0030965 acyl carrier protein + 0.025011 Peptidoglycan polymer (n subunits) + 0.0030965 Adenosylcobalamin + 0.42793 L-alanine + 0.0030965 S-Adenosyl-L-methionine + 0.2467 L-arginine + 0.20083 L-asparagine + 0.20083 L-aspartate + 40.1102 ATP + 0.0030965 calcium(2+) + 0.0030965 Chloride + 0.010648 cardiolipin (tetraoctadecanoyl, n-C18:0) + 0.010648 cardiolipin (14-methyl-hexadecanoyl, anteiso-C17) + 0.010648 cardiolipin (15-methyl-hexadecanoyl, iso-C17) + 0.0030965 CoA + 0.0030965 Co2+ + 0.025011 core oligosaccharide lipid A + 0.084104 CTP + 0.0030965 Cu2+ + 0.076147 L-cysteine + 0.019547 dATP + 0.012497 dCTP + 0.012497 dGTP + DNA replication + 0.02504 dTDP-L-rhamnose + 0.019547 dTTP + 0.0030965 FAD + 0.0030965 Fe2+ + 0.0030965 Fe3+ + 0.21909 L-glutamine + 0.21909 L-glutamate + 0.50987 Glycine + 0.0030965 Reduced glutathione + 0.13541 GTP + 35.5403 H2O + 0.079264 L-histidine + 0.2418 L-isoleucine + 0.0030965 potassium + 0.02504 KDO(2)-lipid IV(A) with laurate + 0.37539 L-leucine + 0.28544 L-lysine + 0.1278 L-methionine + 0.0030965 magnesium + 0.0030965 Mn2+ + 0.0030965 Menaquinone 8 + 0.0030965 NAD+ + 0.0030965 NADP+ + 0.010648 phosphatidylethanolamine (dioctadecanoyl, n-C18:0) + 0.010648 Phosphatidylethanolamine (14-methyl-hexadecanoyl, anteiso-C17) + 0.010648 Phosphatidylethanolamine (15-methyl-hexadecanoyl, iso-C17) + 0.010648 Phosphatidylglycerol (dioctadecanoyl, n-C18:0) + 0.010648 Phosphatidylglycerol (14-methyl-hexadecanoyl, anteiso-C17) + 0.010648 Phosphatidylglycerol (15-methyl-hexadecanoyl, iso-C17) + 0.15452 L-phenylalanine + 0.0030965 Protoheme + 0.18435 L-proline + Protein biosynthesis + 0.0030965 Putrescine + 0.0030965 Pyridoxal 5-phosphate + 0.0030965 Ubiquinone-8 + 0.0030965 Riboflavin + RNA transcription + 0.17946 L-serine + 0.0030965 Siroheme + 0.0030965 sulfate + 0.0030965 Spermidine + 0.0030965 5,6,7,8-Tetrahydrofolate + 0.0030965 Thiamine diphosphate + 0.21107 L-threonine + 0.047202 L-tryptophan + 0.12068 L-tyrosine + 0.025011 Undecaprenyl diphosphate + 0.090832 UTP + 0.35223 L-valine + 0.0030965 Zinc => 0.025011 Peptidoglycan polymer (n-1 subunits) + 40 ADP + 0.0030965 apoprotein + Produced biomass + 0.0030965 Cobinamide + 0.0030965 5,6-Dimethylbenzimidazole + 40 H+ + 39.9969 phosphate + 0.48461 Diphosphate | cytoplasm | - | - | -